Cardiolipin Biosynthesis CL(15:0/20:0/24:0/24:0) (SMP0222165)

Organism: Homo sapiens
Category: Metabolite Pathway / Metabolic

Summary
Cardiolipin (CL) is an important component of the inner mitochondrial membrane where it constitutes about 20% of the total lipid composition. It is essential for the optimal function of numerous enzymes that are involved in mitochondrial energy metabolism (Wikipedia). Cardiolipin biosynthesis occurs mainly in the mitochondria, but there also exists an alternative synthesis route for CDP-diacylglycerol that takes place in the endoplasmic reticulum. This second route may supplement this pathway. All membrane-localized enzymes are coloured dark green in the image. First, dihydroxyacetone phosphate (or glycerone phosphate) from glycolysis is used by the cytosolic enzyme glycerol-3-phosphate dehydrogenase [NAD(+)] to synthesize sn-glycerol 3-phosphate. Second, the mitochondrial outer membrane enzyme glycerol-3-phosphate acyltransferase esterifies an acyl-group to the sn-1 position of sn-glycerol 3-phosphate to form 1-acyl-sn-glycerol 3-phosphate (lysophosphatidic acid or LPA). Third, the enzyme 1-acyl-sn-glycerol-3-phosphate acyltransferase converts LPA into phosphatidic acid (PA or 1,2-diacyl-sn-glycerol 3-phosphate) by esterifying an acyl-group to the sn-2 position of the glycerol backbone. PA is then transferred to the inner mitochondrial membrane to continue cardiolipin synthesis. Fourth, magnesium-dependent phosphatidate cytidylyltransferase catalyzes the conversion of PA into CDP-diacylglycerol. Fifth, CDP-diacylglycerol--glycerol-3-phosphate 3-phosphatidyltransferase synthesizes phosphatidylglycerophosphate (PGP). Sixth, phosphatidylglycerophosphatase and protein-tyrosine phosphatase dephosphorylates PGP to form phosphatidylglycerol (PG). Last, cardiolipin synthase catalyzes the synthesis of cardiolipin by transferring a phosphatidyl group from a second CDP-diacylglycerol to PG. It requires a divalent metal cation cofactor.

Reactions among these elements
1. Dihydroxyacetone phosphate + NADH => Glycerol 3-phosphate + NAD; enzyme: Glycerol-3-phosphate dehydrogenase [NAD(+)], cytoplasmic (GPD1)
2. CDP-DG(15:0/15:0) + Glycerol 3-phosphate => PGP(15:0/15:0) + Cytidine monophosphate; enzyme: CDP-diacylglycerol--glycerol-3-phosphate 3-phosphatidyltransferase, mitochondrial

Proteins
Glycerol-3-phosphate dehydrogenase [NAD(+)], cytoplasmic (GPD1, P21695); 1-Acyl-sn-glycerol-3-phosphate acyltransferase epsilon (AGPAT5, Q9NUQ2); Phosphatidate cytidylyltransferase 2 (CDS2, O95674); CDP-diacylglycerol--glycerol-3-phosphate 3-phosphatidyltransferase, mitochondrial (PGS1, Q32NB8); Phosphatidylglycerophosphatase and protein-tyrosine phosphatase 1 (PTPMT1, Q8WUK0); Cardiolipin synthase (CRLS1, Q9UJA2); Glycerol-3-phosphate acyltransferase

Genes in the diagram
GPAM

Metabolites
CDP-DG(15:0/15:0); Coenzyme A; Cytidine monophosphate; Cytidine triphosphate; Dihydroxyacetone phosphate; Glycerol 3-phosphate; Hydrogen Ion; LysoPA(15:0/0:0); NAD; NADH; Oleoyl-CoA; PA(15:0/15:0); PG(16:0/16:0); PGP(15:0/15:0); Phosphate; Pyrophosphate; Tetradecanoyl-CoA ; Water

References
PMID 16678169, PMID 21173190, PMID 22409430, PMID 18238778, PMID 24549054, PMID 7772607, PMID 14702039, PMID 17974005